Cardiolipin Biosynthesis CL(18:2(9Z,12Z)/20:4(5Z,8Z,11Z,14Z)/22:5(7Z,10Z,13Z,16Z,19Z)/20:2(11Z,14Z)) (SMP0296382)

Organism: Mus musculus
Category: Metabolite Pathway / Metabolic

Description
Cardiolipin (CL) is an important component of the inner mitochondrial membrane where it constitutes about 20% of the total lipid composition. It is essential for the optimal function of numerous enzymes that are involved in mitochondrial energy metabolism (Wikipedia). Cardiolipin biosynthesis occurs mainly in the mitochondria, but there also exists an alternative synthesis route for CDP-diacylglycerol that takes place in the endoplasmic reticulum. This second route may supplement this pathway. All membrane-localized enzymes are coloured dark green in the image. First, dihydroxyacetone phosphate (or glycerone phosphate) from glycolysis is used by the cytosolic enzyme glycerol-3-phosphate dehydrogenase [NAD(+)] to synthesize sn-glycerol 3-phosphate. Second, the mitochondrial outer membrane enzyme glycerol-3-phosphate acyltransferase esterifies an acyl-group to the sn-1 position of sn-glycerol 3-phosphate to form 1-acyl-sn-glycerol 3-phosphate (lysophosphatidic acid or LPA). Third, the enzyme 1-acyl-sn-glycerol-3-phosphate acyltransferase converts LPA into phosphatidic acid (PA or 1,2-diacyl-sn-glycerol 3-phosphate) by esterifying an acyl-group to the sn-2 position of the glycerol backbone. PA is then transferred to the inner mitochondrial membrane to continue cardiolipin synthesis. Fourth, magnesium-dependent phosphatidate cytidylyltransferase catalyzes the conversion of PA into CDP-diacylglycerol. Fifth, CDP-diacylglycerol--glycerol-3-phosphate 3-phosphatidyltransferase synthesizes phosphatidylglycerophosphate (PGP). Sixth, phosphatidylglycerophosphatase and protein-tyrosine phosphatase dephosphorylates PGP to form phosphatidylglycerol (PG). Last, cardiolipin synthase catalyzes the synthesis of cardiolipin by transferring a phosphatidyl group from a second CDP-diacylglycerol to PG. It requires a divalent metal cation cofactor.

Reactions among these elements
1. Dihydroxyacetone phosphate + NADH => Glycerol 3-phosphate + NAD; catalysed by Glycerol-3-phosphate dehydrogenase [NAD(+)], cytoplasmic (Gpd1)
2. Linoleoyl-CoA + Glycerol 3-phosphate => Coenzyme A + LysoPA(18:2(9Z,12Z)/0:0); catalysed by Glycerol-3-phosphate acyltransferase (Gpam), glycerol-3-phosphate acyltransferase
3. LysoPA(18:2(9Z,12Z)/0:0) + Arachidonyl-CoA => PA(18:2(9Z,12Z)/20:4(5Z,8Z,11Z,14Z)) + Coenzyme A; catalysed by 1-Acyl-sn-glycerol-3-phosphate acyltransferase epsilon (Agpat5)
4. Cytidine triphosphate + PA(18:2(9Z,12Z)/20:4(5Z,8Z,11Z,14Z)) => Pyrophosphate + CDP-DG(18:2(9Z,12Z)/20:4(5Z,8Z,11Z,14Z)); catalysed by Phosphatidate cytidylyltransferase 2 (Cds2)
5. CDP-DG(18:2(9Z,12Z)/20:4(5Z,8Z,11Z,14Z)) + Glycerol 3-phosphate => PGP(18:2(9Z,12Z)/20:4(5Z,8Z,11Z,14Z)) + Cytidine monophosphate; catalysed by CDP-diacylglycerol--glycerol-3-phosphate 3-phosphatidyltransferase, mitochondrial (Pgs1)

Proteins
Glycerol-3-phosphate dehydrogenase [NAD(+)], cytoplasmic (Gpd1, P13707); Glycerol-3-phosphate dehydrogenase [NAD(+)], cytoplasmic (Gpd1, Q5DTS5); 1-Acyl-sn-glycerol-3-phosphate acyltransferase epsilon (Agpat5, Q9D1E8); 1-acyl-sn-glycerol-3-phosphate acyltransferase epsilon (Agpat5, Q8CGN6); Phosphatidate cytidylyltransferase 2 (Cds2, Q99L43); Phosphatidate cytidylyltransferase 2 (Cds2, Q6NSU1); CDP-diacylglycerol--glycerol-3-phosphate 3-phosphatidyltransferase, mitochondrial (Pgs1, Q8BHF7); CDP-diacylglycerol--glycerol-3-phosphate 3-phosphatidyltransferase, mitochondrial (Pgs1, Q8R4R7); Phosphatidylglycerophosphatase and protein-tyrosine phosphatase 1 (Ptpmt1, Q66GT5); Phosphatidylglycerophosphatase and protein-tyrosine phosphatase 1 (Ptpmt1, Q9D622); Glycerol-3-phosphate acyltransferase; Cardiolipin synthase

Genes in the diagram
Gpam, Crls1

Metabolites
Arachidonyl-CoA; CDP-DG(18:2(9Z,12Z)/20:4(5Z,8Z,11Z,14Z)); Coenzyme A; Cytidine monophosphate; Cytidine triphosphate; Dihydroxyacetone phosphate; Glycerol 3-phosphate; Hydrogen Ion; Linoleoyl-CoA; LysoPA(18:2(9Z,12Z)/0:0); NAD; NADH; PA(18:2(9Z,12Z)/20:4(5Z,8Z,11Z,14Z)); PG(16:0/16:0); PGP(18:2(9Z,12Z)/20:4(5Z,8Z,11Z,14Z)); Phosphate; Pyrophosphate; Water

References
PMID 3027100, PMID 3755721, PMID 3015943, PMID 1721057, PMID 16682971, PMID 16141072